beta-Alanine metabolism in Bacteroides thetaiotaomicron (strain ATCC 29148 / DSM 2079 / NCTC 10582 / E50 / VPI-5482)
Subsystem of Path2Models BMID000000141726, a genome-scale metabolic model of Bacteroides thetaiotaomicron (strain ATCC 29148 / DSM 2079 / NCTC 10582 / E50 / VPI-5482). It holds 5 reactions and 7 genes.
The model assigns no subsystems; reactions are grouped by the KEGG pathway of their KEGG reaction, so a group may be only a fragment of its pathway. Arrows are two-way because the pipeline did not curate directions.

1. (R)-Pantoate:beta-alanine ligase (AMP-forming), EC 6.3.2.1
   H(+) + diphosphate(3-) + AMP + (R)-pantothenate ⇌ beta-alanine zwitterion + ATP + (R)-pantoate  (intracellular)
   Genes: BT_4308 or MetaCyc_GJXV_4388_MONOMER

2. L-aspartate 1-carboxy-lyase (beta-alanine-forming), EC 4.1.1.11, 4.1.1.15
   H(+) + L-aspartate(1-) ⇌ CO(2) + beta-alanine zwitterion  (intracellular)
   Genes: BT_2570 or BT_4309 or MetaCyc_GJXV_4389_MONOMER

3. N-Carbamoyl-beta-alanine amidohydrolase, EC 3.5.1.6
   2 H(+) + H2O + N-carbamoyl-beta-alaninate ⇌ CO(2) + beta-alanine zwitterion + NH4(+)  (intracellular)
   Genes: MetaCyc_GJXV_888_MONOMER

4. 5,6-Dihydrouracil:NADP+ oxidoreductase, EC 1.3.1.1, 1.3.1.2
   H(+) + uracil + NADPH ⇌ NADP(+) + 5,6-dihydrouracil  (intracellular)

5. 5,6-Dihydrouracil amidohydrolase, EC 3.5.2.2
   H2O + 5,6-dihydrouracil ⇌ H(+) + N-carbamoyl-beta-alaninate  (intracellular)
   Genes: MetaCyc_GJXV_251_MONOMER